One subsystem of modelJoint_HS_ALL_c400 (opencobra/cobratoolbox), a genome-scale metabolic model of Bacteroides thetaiotaomicron VPI-5482: 181 reactions and 179 genes.

1. adenylosuccinate synthase
   BTasp-L + BTgtp + BTimp -> 2 BTh + BTpi + BTdcamp + BTgdp  (cytosol)
   Genes: BT_1843

2. adenylsuccinate lyase
   BTdcamp <-> BTamp + BTfum  (cytosol)
   Genes: BT_3871

3. adenylosuccinate lyase
   BT25aics <-> BTfum + BTaicar  (cytosol)
   Genes: BT_3871

4. phosphoribosylaminoimidazolecarboxamide formyltransferase
   BTaicar + BT10fthf <-> BTfprica + BTthf  (cytosol)
   Genes: BT_3812

5. IMP cyclohydrolase
   BTh2o + BTimp <-> BTfprica  (cytosol)
   Genes: BT_3812

6. Fumarate dependent DHORD
   BTfum + BTdhor-S -> BTsucc + BTorot  (cytosol)
   Genes: BT_1009 or (BT_0891 and BT_0892)

7. orotate phosphoribosyltransferase
   BTppi + BTorot5p <-> BTprpp + BTorot  (cytosol)
   Genes: BT_3731

8. glutamine phosphoribosyldiphosphate amidotransferase
   BTh2o + BTprpp + BTgln-L -> BTglu-L + BTppi + BTpram  (cytosol)
   Genes: BT_0555 or BT_4582

9. phosphoribosylglycinamide synthetase
   BTatp + BTgly + BTpram -> BTh + BTpi + BTadp + BTgar  (cytosol)
   Genes: BT_3253

10. phosphoribosylglycinamide formyltransferase, irreversible
   BT10fthf + BTgar -> BTh + BTthf + BTfgam  (cytosol)
   Genes: BT_2883 or BT_3360

11. phosphoribosylformylglycinamidine synthase
   BTh2o + BTatp + BTgln-L + BTfgam -> BTh + BTglu-L + BTpi + BTadp + BTfpram  (cytosol)
   Genes: BT_1733

12. phosphoribosylaminoimidazole synthase
   BTatp + BTfpram -> 2 BTh + BTpi + BTadp + BTair  (cytosol)
   Genes: BT_4211

13. phosphoribosylaminoimidazole carboxylase
   BTatp + BThco3 + BTair -> BTh + BTpi + BTadp + BT5caiz  (cytosol)
   Genes: BT_2518

14. phosphoribosylaminoimidazole carboxylase (mutase rxn)
   BT5aizc <-> BT5caiz  (cytosol)
   Genes: BT_2518

15. phosphoribosylaminoimidazole carboxylase
   BTco2 + BTair <-> BTh + BT5aizc  (cytosol)
   Genes: BT_2518

16. phosphoribosylaminoimidazolesuccinocarboxamide synthase
   BTatp + BTasp-L + BT5aizc -> BTh + BTpi + BTadp + BT25aics  (cytosol)
   Genes: BT_4217

17. dihydroorotase
   BTh2o + BTdhor-S <-> BTh + BTcbasp  (cytosol)
   Genes: BT_0250

18. orotidine-5'-phosphate decarboxylase
   BTh + BTorot5p -> BTco2 + BTump  (cytosol)
   Genes: BT_4209

19. GAR transformylase-T
   BTatp + BTfor + BTgar -> BTh + BTpi + BTadp + BTfgam  (cytosol)
   Genes: BT_0704

20. CTP synthase (NH3)
   BTatp + BTnh4 + BTutp -> 2 BTh + BTpi + BTadp + BTctp  (cytosol)
   Genes: BT_0590

21. (S)-Dihydroorotateoxygen oxidoreductase
   BTo2 + BTdhor-S -> BTh2o2 + BTorot  (cytosol)
   Genes: BT_1009 or (BT_0891 and BT_0892)

22. phosphoribosylanthranilate isomerase
   BTpran <-> BT2cpr5p  (cytosol)
   Genes: BT_0528

23. yUMP synthetase
   BTr5p + BTura <-> BTh2o + BTpsd5p  (cytosol)
   Genes: (BT_3872 and BT_4501) or (BT_3213 and BT_4237)

24. carbamoyl-phosphate synthase (glutamine-hydrolysing)
   BTh2o + 2 BTatp + BThco3 + BTgln-L -> 2 BTh + BTglu-L + BTpi + 2 BTadp + BTcbp  (cytosol)
   Genes: BT_0556 and BT_0557 and BT_3866

25. aspartate carbamoyltransferase
   BTasp-L + BTcbp -> BTh + BTpi + BTcbasp  (cytosol)
   Genes: BT_0741 and BT_0742

26. CTP synthase (glutamine)
   BTh2o + BTatp + BTgln-L + BTutp -> 2 BTh + BTglu-L + BTpi + BTadp + BTctp  (cytosol)
   Genes: BT_0590

27. GMP synthase
   BTh2o + BTatp + BTgln-L + BTxmp -> 2 BTh + BTglu-L + BTamp + BTppi + BTgmp  (cytosol)
   Genes: BT_2419 or BT_4265

28. IMP dehydrogenase
   BTh2o + BTnad + BTimp -> BTh + BTnadh + BTxmp  (cytosol)
   Genes: BT_3845

29. adenylosuccinate synthase
   FPasp-L + FPgtp + FPimp -> 2 FPh + FPpi + FPgdp + FPdcamp  (cytosol)
   Genes: FAEPRAA2165_03002

30. adenylsuccinate lyase
   FPdcamp <-> FPamp + FPfum  (cytosol)
   Genes: FAEPRAA2165_01365

31. adenylosuccinate lyase
   FP25aics <-> FPfum + FPaicar  (cytosol)
   Genes: FAEPRAA2165_01365

32. phosphoribosylaminoimidazolecarboxamide formyltransferase
   FPaicar + FP10fthf <-> FPfprica + FPthf  (cytosol)
   Genes: FAEPRAA2165_01361

33. IMP cyclohydrolase
   FPh2o + FPimp <-> FPfprica  (cytosol)
   Genes: FAEPRAA2165_01361

34. phosphoribosylaminoimidazole carboxylase
   FPatp + FPhco3 + FPair <-> FPh + FPpi + FPadp + FP5caiz  (cytosol)
   Genes: FAEPRAA2165_01355

35. phosphoribosylaminoimidazole carboxylase
   FPco2 + FPair <-> FPh + FP5aizc  (cytosol)
   Genes: FAEPRAA2165_01355

36. phosphoribosylaminoimidazolesuccinocarboxamide synthase
   FPasp-L + FPatp + FP5aizc -> FPh + FPpi + FPadp + FP25aics  (cytosol)
   Genes: FAEPRAA2165_00424

37. dihydroorotase
   FPh2o + FPdhor-S <-> FPh + FPcbasp  (cytosol)
   Genes: FAEPRAA2165_00334

38. orotidine-5'-phosphate decarboxylase
   FPh + FPorot5p -> FPco2 + FPump  (cytosol)
   Genes: FAEPRAA2165_00332

39. Thioredoxin reductase (EC 1.8.1.9)
   FPh + FPnadph + FPtrdox <-> FPnadp + FPtrdrd  (cytosol)
   Genes: FAEPRAA2165_02756

40. CTP synthase (NH3)
   FPatp + FPnh4 + FPutp -> 2 FPh + FPpi + FPadp + FPctp  (cytosol)
   Genes: FAEPRAA2165_01971

41. dihydoorotic acid dehydrogenase (quinone8)
   FPq8 + FPdhor-S -> FPq8h2 + FPorot  (cytosol)
   Genes: FAEPRAA2165_00330 and FAEPRAA2165_00331

42. orotate phosphoribosyltransferase
   FPppi + FPorot5p <-> FPprpp + FPorot  (cytosol)
   Genes: FAEPRAA2165_00329

43. adenine phosphoribosyltransferase
   FPade + FPprpp -> FPamp + FPppi  (cytosol)
   Genes: FAEPRAA2165_01942

44. glutamine phosphoribosyldiphosphate amidotransferase
   FPh2o + FPgln-L + FPprpp -> FPglu-L + FPppi + FPpram  (cytosol)
   Genes: FAEPRAA2165_01357

45. phosphoribosylglycinamide synthetase
   FPatp + FPgly + FPpram -> FPh + FPpi + FPadp + FPgar  (cytosol)
   Genes: FAEPRAA2165_01362

46. phosphoribosylglycinamide formyltransferase, irreversible
   FP10fthf + FPgar -> FPh + FPthf + FPfgam  (cytosol)
   Genes: FAEPRAA2165_01359

47. phosphoribosylformylglycinamidine synthase
   FPh2o + FPatp + FPgln-L + FPfgam -> FPh + FPglu-L + FPpi + FPadp + FPfpram  (cytosol)
   Genes: FAEPRAA2165_01363 and FAEPRAA2165_01364

48. phosphoribosylaminoimidazole synthase
   FPatp + FPfpram -> 2 FPh + FPpi + FPadp + FPair  (cytosol)
   Genes: FAEPRAA2165_01358

49. phosphoribosylaminoimidazole carboxylase
   FPatp + FPhco3 + FPair -> FPh + FPpi + FPadp + FP5caiz  (cytosol)
   Genes: FAEPRAA2165_01355

50. dihydroorotic acid (menaquinone-8)
   FPdhor-S + FPmqn8 -> FPorot + FPmql8  (cytosol)
   Genes: FAEPRAA2165_00330 and FAEPRAA2165_00331

51. (S)-Dihydroorotateoxygen oxidoreductase
   FPdhor-S + FPo2 -> FPorot + FPh2o2  (cytosol)
   Genes: FAEPRAA2165_00330 and FAEPRAA2165_00331

52. thymidylate synthase  (Flavin-dependent)
   FPdump + FPfmnh2 + FPmlthf -> FPthf + FPdtmp + FPfmn  (cytosol)
   Genes: FAEPRAA2165_03362

53. yUMP synthetase
   FPr5p + FPura <-> FPh2o + FPpsd5p  (cytosol)
   Genes: (FAEPRAA2165_01366 and FAEPRAA2165_01937 and FAEPRAA2165_01840 and FAEPRAA2165_02787 and FAEPRAA2165_00928 and FAEPRAA2165_00959) or (FAEPRAA2165_01366 and FAEPRAA2165_01937 and FAEPRAA2165_00928 and FAEPRAA2165_00959) or (FAEPRAA2165_01366 and FAEPRAA2165_01937 and FAEPRAA2165_02398 and FAEPRAA2165_00928) or (FAEPRAA2165_01366 and FAEPRAA2165_01937 and FAEPRAA2165_00928 and FAEPRAA2165_02398)

54. carbamoyl-phosphate synthase (glutamine-hydrolysing)
   FPh2o + 2 FPatp + FPhco3 + FPgln-L -> 2 FPh + FPglu-L + FPpi + 2 FPadp + FPcbp  (cytosol)
   Genes: (FAEPRAA2165_00327 or FAEPRAA2165_00180) and FAEPRAA2165_00328

55. aspartate carbamoyltransferase
   FPasp-L + FPcbp -> FPh + FPpi + FPcbasp  (cytosol)
   Genes: FAEPRAA2165_02458 and FAEPRAA2165_02459

56. CTP synthase (glutamine)
   FPh2o + FPatp + FPgln-L + FPutp -> 2 FPh + FPglu-L + FPpi + FPadp + FPctp  (cytosol)
   Genes: FAEPRAA2165_01971

57. GMP synthase
   FPh2o + FPatp + FPgln-L + FPxmp -> 2 FPh + FPglu-L + FPamp + FPppi + FPgmp  (cytosol)
   Genes: FAEPRAA2165_00785

58. IMP dehydrogenase
   FPh2o + FPnad + FPimp -> FPh + FPnadh + FPxmp  (cytosol)
   Genes: FAEPRAA2165_01634 or FAEPRAA2165_02154

59. phosphoribosylaminoimidazole carboxylase (mutase rxn)
   EC5aizc <-> EC5caiz  (cytosol)
   Genes: b0523

60. aspartate carbamoyltransferase
   ECasp-L + ECcbp -> ECcbasp + ECh + ECpi  (cytosol)
   Genes: b4244 and b4245

61. dihydroorotase
   ECdhor-S + ECh2o <-> ECcbasp + ECh  (cytosol)
   Genes: b1062

62. phosphoribosylglycinamide formyltransferase
   EC10fthf + ECgar <-> ECfgam + ECh + ECthf  (cytosol)
   Genes: b2500

63. phosphoribosylformylglycinamidine synthase
   ECatp + ECfgam + ECgln-L + ECh2o -> ECadp + ECfpram + ECglu-L + ECh + ECpi  (cytosol)
   Genes: b2557

64. phosphoribosylglycinamide synthase
   ECatp + ECgly + ECpram <-> ECadp + ECgar + ECh + ECpi  (cytosol)
   Genes: b4005

65. GAR transformylase-T
   ECatp + ECformate + ECgar -> ECadp + ECfgam + ECh + ECpi  (cytosol)
   Genes: b1849

66. GMP reductase
   ECgmp + 2 ECh + ECnadph -> ECimp + ECnadp + ECnh4  (cytosol)
   Genes: b0104

67. adenylosuccinate synthase
   ECasp-L + ECgtp + ECimp -> ECdcamp + ECgdp + 2 ECh + ECpi  (cytosol)
   Genes: b4177

68. adenylsuccinate lyase
   ECdcamp <-> ECamp + ECfum  (cytosol)
   Genes: b1131

69. adenylosuccinate lyase
   EC25aics <-> ECaicar + ECfum  (cytosol)
   Genes: b1131

70. phosphoribosylaminoimidazolecarboxamide formyltransferase
   EC10fthf + ECaicar <-> ECfprica + ECthf  (cytosol)
   Genes: b4006

71. IMP cyclohydrolase
   ECh2o + ECimp <-> ECfprica  (cytosol)
   Genes: b4006

72. orotidine-5'-phosphate decarboxylase
   ECh + ECorot5p -> ECco2 + ECump  (cytosol)
   Genes: b1281

73. IMP dehydrogenase
   ECh2o + ECimp + ECnad -> ECh + ECnadh + ECxmp  (cytosol)
   Genes: b2508

74. GMP synthase
   ECatp + ECgln-L + ECh2o + ECxmp -> ECamp + ECglu-L + ECgmp + 2 ECh + ECppi  (cytosol)
   Genes: b2507

75. orotate phosphoribosyltransferase
   ECorot5p + ECppi <-> ECorot + ECprpp  (cytosol)
   Genes: b3642

76. glutamine phosphoribosyldiphosphate amidotransferase
   ECgln-L + ECh2o + ECprpp -> ECglu-L + ECppi + ECpram  (cytosol)
   Genes: b2312

77. phosphoribosylaminoimidazole synthase
   ECatp + ECfpram -> ECadp + ECair + 2 ECh + ECpi  (cytosol)
   Genes: b2499

78. phosphoribosylaminoimidazole carboxylase
   ECair + ECatp + EChco3 -> EC5caiz + ECadp + ECh + ECpi  (cytosol)
   Genes: b0522

79. CTP synthase (glutamine)
   ECatp + ECgln-L + ECh2o + ECutp -> ECadp + ECctp + ECglu-L + 2 ECh + ECpi  (cytosol)
   Genes: b2780

80. dihydoorotic acid dehydrogenase (quinone8)
   ECdhor-S + ECq8 -> ECorot + ECq8h2  (cytosol)
   Genes: b0945

81. dihydroorotic acid (menaquinone-8)
   ECdhor-S + ECmqn8 -> ECmql8 + ECorot  (cytosol)
   Genes: b0945

82. phosphoribosylaminoimidazolesuccinocarboxamide synthase
   EC5aizc + ECasp-L + ECatp -> EC25aics + ECadp + ECh + ECpi  (cytosol)

83. phosphoribosylaminoimidazole carboxylase (mutase rxn)
   KP5aizc <-> KP5caiz  (cytosol)
   Genes: KPN_00478

84. aspartate carbamoyltransferase
   KPasp-L + KPcbp -> KPh + KPpi + KPcbasp  (cytosol)
   Genes: KPN_04657 and KPN_04656

85. dihydroorotase
   KPh2o + KPdhor-S <-> KPh + KPcbasp  (cytosol)
   Genes: KPN_01074

86. phosphoribosylglycinamide formyltransferase
   KP10fthf + KPgar <-> KPh + KPthf + KPfgam  (cytosol)
   Genes: KPN_02825

87. phosphoribosylformylglycinamidine synthase
   KPh2o + KPatp + KPgln-L + KPfgam -> KPh + KPadp + KPpi + KPglu-L + KPfpram  (cytosol)
   Genes: KPN_02882

88. phosphoribosylglycinamide synthase
   KPatp + KPgly + KPpram <-> KPh + KPadp + KPpi + KPgar  (cytosol)
   Genes: KPN_04387

89. phosphoribosylaminoimidazolesuccinocarboxamide synthase
   KPatp + KPasp-L + KP5aizc <-> KPh + KPadp + KPpi + KP25aics  (cytosol)
   Genes: KPN_02810

90. adenylosuccinate lyase
   KP25aics <-> KPfum + KPaicar  (cytosol)
   Genes: KPN_01139

91. phosphoribosylaminoimidazolecarboxamide formyltransferase
   KPaicar + KP10fthf <-> KPfprica + KPthf  (cytosol)
   Genes: KPN_04388

92. IMP cyclohydrolase
   KPh2o + KPimp <-> KPfprica  (cytosol)
   Genes: KPN_04388

93. adenylsuccinate lyase
   KPdcamp <-> KPamp + KPfum  (cytosol)
   Genes: KPN_01139

94. GMP reductase
   2 KPh + KPnadph + KPgmp -> KPnadp + KPnh4 + KPimp  (cytosol)
   Genes: KPN_00107

95. adenylosuccinate synthase
   KPgtp + KPasp-L + KPimp -> 2 KPh + KPpi + KPgdp + KPdcamp  (cytosol)
   Genes: KPN_04576

96. orotidine-5'-phosphate decarboxylase
   KPh + KPorot5p -> KPco2 + KPump  (cytosol)
   Genes: KPN_01277

97. IMP dehydrogenase
   KPh2o + KPnad + KPimp -> KPh + KPnadh + KPxmp  (cytosol)
   Genes: KPN_02834

98. GMP synthase
   KPh2o + KPatp + KPgln-L + KPxmp -> 2 KPh + KPamp + KPppi + KPglu-L + KPgmp  (cytosol)
   Genes: KPN_02833

99. orotate phosphoribosyltransferase
   KPppi + KPorot5p <-> KPprpp + KPorot  (cytosol)
   Genes: KPN_03983

100. glutamine phosphoribosyldiphosphate amidotransferase
   KPh2o + KPgln-L + KPprpp -> KPppi + KPglu-L + KPpram  (cytosol)
   Genes: KPN_02702

101. GAR transformylase-T
   KPatp + KPfor + KPgar -> KPh + KPadp + KPpi + KPfgam  (cytosol)
   Genes: KPN_02364

102. phosphoribosylaminoimidazole synthase
   KPatp + KPfpram -> 2 KPh + KPadp + KPpi + KPair  (cytosol)
   Genes: KPN_02824

103. phosphoribosylaminoimidazole carboxylase
   KPatp + KPhco3 + KPair -> KPh + KPadp + KPpi + KP5caiz  (cytosol)
   Genes: KPN_00477

104. CTP synthase (glutamine)
   KPh2o + KPatp + KPgln-L + KPutp -> 2 KPh + KPadp + KPpi + KPglu-L + KPctp  (cytosol)
   Genes: KPN_03124

105. dihydoorotic acid dehydrogenase (quinone8)
   KPq8 + KPdhor-S -> KPq8h2 + KPorot  (cytosol)
   Genes: KPN_00974

106. dihydroorotic acid (menaquinone-8)
   KPmqn8 + KPdhor-S -> KPmql8 + KPorot  (cytosol)
   Genes: KPN_00974

107. phosphoribosylaminoimidazole carboxylase mutase rxn
   SE5aizc <-> SE5caiz  (cytosol)
   Genes: STM0534

108. Aminoimidazole riboside kinase
   SEatp + SEairs -> SEadp + SEh + SEair  (cytosol)
   Genes: STM4066

109. phosphoribosylglycinamide synthase
   SEatp + SEgly + SEpram <-> SEadp + SEpi + SEh + SEgar  (cytosol)
   Genes: STM4175

110. phosphoribosylglycinamide formyltransferase
   SE10fthf + SEgar <-> SEh + SEthf + SEfgam  (cytosol)
   Genes: STM2500

111. phosphoribosylformylglycinamidine synthase
   SEh2o + SEatp + SEgln-L + SEfgam -> SEadp + SEpi + SEh + SEglu-L + SEfpram  (cytosol)
   Genes: STM2565

112. phosphoribosylaminoimidazole synthase
   SEatp + SEfpram -> SEadp + SEpi + 2 SEh + SEair  (cytosol)
   Genes: STM2499.S

113. phosphoribosylaminoimidazole carboxylase
   SEatp + SEhco3 + SEair -> SEadp + SEpi + SEh + SE5caiz  (cytosol)
   Genes: STM0533

114. dihydroorotase
   SEh2o + SEdhor-S <-> SEh + SEcbasp  (cytosol)
   Genes: STM1163

115. GMP reductase
   2 SEh + SEnadph + SEgmp -> SEnadp + SEnh4 + SEimp  (cytosol)
   Genes: STM0141

116. adenylosuccinate synthase
   SEgtp + SEasp-L + SEimp -> SEpi + 2 SEh + SEgdp + SEdcamp  (cytosol)
   Genes: STM4366

117. adenylsuccinate lyase
   SEdcamp <-> SEamp + SEfum  (cytosol)
   Genes: STM1232

118. adenylosuccinate lyase
   SE25aics <-> SEfum + SEaicar  (cytosol)
   Genes: STM1232

119. phosphoribosylaminoimidazolecarboxamide formyltransferase
   SEaicar + SE10fthf <-> SEfprica + SEthf  (cytosol)
   Genes: STM4176

120. IMP cyclohydrolase
   SEh2o + SEimp <-> SEfprica  (cytosol)
   Genes: STM4176

121. orotidine 5 phosphate decarboxylase
   SEh + SEorot5p -> SEco2 + SEump  (cytosol)
   Genes: STM1707

122. IMP dehydrogenase
   SEh2o + SEnad + SEimp -> SEh + SEnadh + SExmp  (cytosol)
   Genes: STM2511

123. GMP synthase
   SEh2o + SEatp + SEgln-L + SExmp -> 2 SEh + SEppi + SEamp + SEglu-L + SEgmp  (cytosol)
   Genes: STM2510

124. orotate phosphoribosyltransferase
   SEppi + SEorot5p <-> SEprpp + SEorot  (cytosol)
   Genes: STM3733

125. glutamine phosphoribosyldiphosphate amidotransferase
   SEh2o + SEgln-L + SEprpp -> SEppi + SEglu-L + SEpram  (cytosol)
   Genes: STM2362

126. GAR transformylase T
   SEatp + SEfor + SEgar -> SEadp + SEpi + SEh + SEfgam  (cytosol)
   Genes: STM1883

127. aspartate carbamoyltransferase
   SEasp-L + SEcbp -> SEpi + SEh + SEcbasp  (cytosol)
   Genes: STM4459 and STM4460

128. CTP synthase glutamine
   SEh2o + SEatp + SEgln-L + SEutp -> SEadp + SEpi + 2 SEh + SEglu-L + SEctp  (cytosol)
   Genes: STM2953

129. dihydoorotic acid dehydrogenase quinone8
   SEq8 + SEdhor-S -> SEq8h2 + SEorot  (cytosol)
   Genes: STM1058

130. dihydroorotic acid menaquinone 8
   SEmqn8 + SEdhor-S -> SEmql8 + SEorot  (cytosol)
   Genes: STM1058

131. phosphoribosylaminoimidazolesuccinocarboxamide synthase
   SEatp + SEasp-L + SE5aizc -> SEadp + SEpi + SEh + SE25aics  (cytosol)
   Genes: STM2487

132. phosphoribosylaminoimidazole carboxylase (mutase rxn)
   ES5aizc <-> ES5caiz  (cytosol)
   Genes: ECs4226

133. aspartate carbamoyltransferase
   ESasp-L + EScbp -> EScbasp + ESh + ESpi  (cytosol)
   Genes: ECs5221 and ECs5222

134. dihydroorotase
   ESdhor-S + ESh2o <-> EScbasp + ESh  (cytosol)
   Genes: ECs4723

135. phosphoribosylglycinamide formyltransferase
   ES10fthf + ESgar <-> ESfgam + ESh + ESthf  (cytosol)
   Genes: ECs3362

136. phosphoribosylformylglycinamidine synthase
   ESatp + ESfgam + ESgln-L + ESh2o -> ESadp + ESfpram + ESglu-L + ESh + ESpi  (cytosol)
   Genes: ECs3423

137. phosphoribosylglycinamide synthase
   ESatp + ESgly + ESpram <-> ESadp + ESgar + ESh + ESpi  (cytosol)
   Genes: ECs4928

138. GAR transformylase-T
   ESatp + ESformate + ESgar -> ESadp + ESfgam + ESh + ESpi  (cytosol)
   Genes: ECs5019

139. GMP reductase
   ESgmp + 2 ESh + ESnadph -> ESimp + ESnadp + ESnh4  (cytosol)
   Genes: ECs3454

140. adenylosuccinate synthase
   ESasp-L + ESgtp + ESimp -> ESdcamp + ESgdp + 2 ESh + ESpi  (cytosol)
   Genes: ECs5153

141. adenylsuccinate lyase
   ESdcamp <-> ESamp + ESfum  (cytosol)
   Genes: ECs4751

142. adenylosuccinate lyase
   ES25aics <-> ESaicar + ESfum  (cytosol)
   Genes: ECs4751

143. phosphoribosylaminoimidazolecarboxamide formyltransferase
   ES10fthf + ESaicar <-> ESfprica + ESthf  (cytosol)
   Genes: ECs4929

144. IMP cyclohydrolase
   ESh2o + ESimp <-> ESfprica  (cytosol)
   Genes: ECs4929

145. orotidine-5'-phosphate decarboxylase
   ESh + ESorot5p -> ESco2 + ESump  (cytosol)
   Genes: ECs4755

146. IMP dehydrogenase
   ESh2o + ESimp + ESnad -> ESh + ESnadh + ESxmp  (cytosol)
   Genes: ECs3370

147. GMP synthase
   ESatp + ESgln-L + ESh2o + ESxmp -> ESamp + ESglu-L + ESgmp + 2 ESh + ESppi  (cytosol)
   Genes: ECs3369

148. perosamine synthetase
   ESgdpddman + ESglu-L + ESh2o -> ESakg + ESgdpdpa  (cytosol)
   Genes: NONE

149. orotate phosphoribosyltransferase
   ESorot5p + ESppi <-> ESorot + ESprpp  (cytosol)
   Genes: ECs4517

150. glutamine phosphoribosyldiphosphate amidotransferase
   ESgln-L + ESh2o + ESprpp -> ESglu-L + ESppi + ESpram  (cytosol)
   Genes: ECs3196

151. phosphoribosylaminoimidazole synthase
   ESatp + ESfpram -> ESadp + ESair + 2 ESh + ESpi  (cytosol)
   Genes: ECs3361

152. phosphoribosylaminoimidazole carboxylase
   ESair + ESatp + EShco3 -> ES5caiz + ESadp + ESh + ESpi  (cytosol)
   Genes: ECs4223

153. CTP synthase (glutamine)
   ESatp + ESgln-L + ESh2o + ESutp -> ESadp + ESctp + ESglu-L + 2 ESh + ESpi  (cytosol)
   Genes: ECs3640

154. dihydoorotic acid dehydrogenase (quinone8)
   ESdhor-S + ESq8 -> ESorot + ESq8h2  (cytosol)
   Genes: ECs4671

155. dihydroorotic acid (menaquinone-8)
   ESdhor-S + ESmqn8 -> ESmql8 + ESorot  (cytosol)
   Genes: ECs4672

156. phosphoribosylaminoimidazolesuccinocarboxamide synthase
   ES5aizc + ESasp-L + ESatp -> ES25aics + ESadp + ESh + ESpi  (cytosol)
   Genes: NONE

157. phosphoribosylaminoimidazole carboxylase (mutase rxn)
   EE5aizc <-> EE5caiz  (cytosol)
   Genes: Z0678

158. aspartate carbamoyltransferase
   EEasp-L + EEcbp -> EEcbasp + EEh + EEpi  (cytosol)
   Genes: Z5855 and Z5856

159. dihydroorotase
   EEdhor-S + EEh2o <-> EEcbasp + EEh  (cytosol)
   Genes: Z1699

160. phosphoribosylglycinamide formyltransferase
   EE10fthf + EEgar <-> EEfgam + EEh + EEthf  (cytosol)
   Genes: Z3763

161. phosphoribosylformylglycinamidine synthase
   EEatp + EEfgam + EEgln-L + EEh2o -> EEadp + EEfpram + EEglu-L + EEh + EEpi  (cytosol)
   Genes: Z3835

162. phosphoribosylglycinamide synthase
   EEatp + EEgly + EEpram <-> EEadp + EEgar + EEh + EEpi  (cytosol)
   Genes: Z5582

163. GAR transformylase-T
   EEatp + EEformate + EEgar -> EEadp + EEfgam + EEh + EEpi  (cytosol)
   Genes: Z2901

164. GMP reductase
   EEgmp + 2 EEh + EEnadph -> EEimp + EEnadp + EEnh4  (cytosol)
   Genes: Z0114

165. adenylosuccinate synthase
   EEasp-L + EEgtp + EEimp -> EEdcamp + EEgdp + 2 EEh + EEpi  (cytosol)
   Genes: Z5784

166. adenylsuccinate lyase
   EEdcamp <-> EEamp + EEfum  (cytosol)
   Genes: Z1860

167. adenylosuccinate lyase
   EE25aics <-> EEaicar + EEfum  (cytosol)
   Genes: Z1860

168. phosphoribosylaminoimidazolecarboxamide formyltransferase
   EE10fthf + EEaicar <-> EEfprica + EEthf  (cytosol)
   Genes: Z5583

169. IMP cyclohydrolase
   EEh2o + EEimp <-> EEfprica  (cytosol)
   Genes: Z5583

170. orotidine-5'-phosphate decarboxylase
   EEh + EEorot5p -> EEco2 + EEump  (cytosol)
   Genes: Z2525

171. IMP dehydrogenase
   EEh2o + EEimp + EEnad -> EEh + EEnadh + EExmp  (cytosol)
   Genes: Z3772

172. GMP synthase
   EEatp + EEgln-L + EEh2o + EExmp -> EEamp + EEglu-L + EEgmp + 2 EEh + EEppi  (cytosol)
   Genes: Z3771

173. perosamine synthetase
   EEgdpddman + EEglu-L + EEh2o -> EEakg + EEgdpdpa  (cytosol)
   Genes: Z3200

174. orotate phosphoribosyltransferase
   EEorot5p + EEppi <-> EEorot + EEprpp  (cytosol)
   Genes: Z5066

175. glutamine phosphoribosyldiphosphate amidotransferase
   EEgln-L + EEh2o + EEprpp -> EEglu-L + EEppi + EEpram  (cytosol)
   Genes: Z3574

176. phosphoribosylaminoimidazole synthase
   EEatp + EEfpram -> EEadp + EEair + 2 EEh + EEpi  (cytosol)
   Genes: Z3762

177. phosphoribosylaminoimidazole carboxylase
   EEair + EEatp + EEhco3 -> EE5caiz + EEadp + EEh + EEpi  (cytosol)
   Genes: Z0677

178. CTP synthase (glutamine)
   EEatp + EEgln-L + EEh2o + EEutp -> EEadp + EEctp + EEglu-L + 2 EEh + EEpi  (cytosol)
   Genes: Z4095

179. dihydoorotic acid dehydrogenase (quinone8)
   EEdhor-S + EEq8 -> EEorot + EEq8h2  (cytosol)
   Genes: Z1294

180. dihydroorotic acid (menaquinone-8)
   EEdhor-S + EEmqn8 -> EEmql8 + EEorot  (cytosol)
   Genes: Z1294

181. phosphoribosylaminoimidazolesuccinocarboxamide synthase
   EE5aizc + EEasp-L + EEatp -> EE25aics + EEadp + EEh + EEpi  (cytosol)

Genes: BT_3871, BT_1843, BT_3812, BT_2518, BT_0741, BT_0742, BT_0556, BT_0557, BT_3866, BT_0590, BT_1009, BT_0891, BT_0892, BT_0250, BT_2883, BT_3360, BT_0704, BT_0555, BT_4582, BT_2419, BT_4265, BT_3845, BT_4209, BT_3731, BT_3253, BT_0528, BT_4211, BT_4217, BT_1733, BT_3872, BT_4501, BT_3213, BT_4237, FAEPRAA2165_01942, FAEPRAA2165_01365, FAEPRAA2165_03002, FAEPRAA2165_01361, FAEPRAA2165_01355, FAEPRAA2165_02458, FAEPRAA2165_02459, FAEPRAA2165_00327, FAEPRAA2165_00180, FAEPRAA2165_00328, FAEPRAA2165_01971, FAEPRAA2165_00330, FAEPRAA2165_00331, FAEPRAA2165_00334, FAEPRAA2165_01359, FAEPRAA2165_01357, FAEPRAA2165_00785, FAEPRAA2165_01634, FAEPRAA2165_02154, FAEPRAA2165_00332, FAEPRAA2165_00329, FAEPRAA2165_01362, FAEPRAA2165_01358, FAEPRAA2165_00424, FAEPRAA2165_01363, FAEPRAA2165_01364, FAEPRAA2165_03362, FAEPRAA2165_02756, FAEPRAA2165_01366, FAEPRAA2165_01937, FAEPRAA2165_01840, FAEPRAA2165_02787, FAEPRAA2165_00928, FAEPRAA2165_00959, FAEPRAA2165_02398, b1131, b4177, b4006, b0522, b0523, b4244, b4245, b2780, b0945, b1062, b2500, b1849, b2312, b0104, b2507, b2508, b1281, b3642, b4005, b2499, b2557, KPN_01139, KPN_04576, KPN_04388, KPN_00477, KPN_00478, KPN_04657, KPN_04656, KPN_03124, KPN_00974, KPN_01074, KPN_02825, KPN_02364, KPN_02702, KPN_00107, KPN_02833, KPN_02834, KPN_01277, KPN_03983, KPN_04387, KPN_02824, KPN_02810, KPN_02882, STM1232, STM4366, STM4176, STM0533, STM0534, STM4066, STM4459, STM4460, STM2953, STM1058, STM1163, STM2500, STM1883, STM2362, STM0141, STM2510, STM2511, STM1707, STM3733, STM4175, STM2499.S, STM2487, STM2565, ECs4751, ECs5153, ECs4929, ECs4223, ECs4226, ECs5221, ECs5222, ECs3640, ECs4671, ECs4672, ECs4723, ECs3362, ECs5019, ECs3196, ECs3454, ECs3369, ECs3370, ECs4755, ECs4517, NONE, ECs4928, ECs3361, ECs3423, Z1860, Z5784, Z5583, Z0677, Z0678, Z5855, Z5856, Z4095, Z1294, Z1699, Z3763, Z2901, Z3574, Z0114, Z3771, Z3772, Z2525, Z5066, Z3200, Z5582, Z3762, Z3835

Subsystem: Purine and Pyrimidine Biosynthesis